output_orthofinder_from_HS (PaulineGHG/aucomana): folate transformations II
Organism: an organism or community that the file does not name
8 reactions and 8 genes.

1. 5,10-methenyltetrahydrofolate synthetase (5-FORMYL-THF-CYCLO-LIGASE-RXN)
   a (6S)-5-formyltetrahydrofolate + ATP => a 5,10-methenyltetrahydrofolate + ADP + phosphate  (cytosol)
   Genes: EC042_3122

2. methylenetetrahydrofolate dehydrogenase/methenyltetrahydrofolate cyclohydrolase (METHENYLTHFCYCLOHYDRO-RXN)
   a 5,10-methenyltetrahydrofolate + H2O <=> an N10-formyltetrahydrofolate + H+  (cytosol)
   Genes: EC042_0572

3. methylenetetrahydrofolate dehydrogenase/methenyltetrahydrofolate cyclohydrolase (METHYLENETHFDEHYDROG-NADP-RXN)
   a 5,10-methylenetetrahydrofolate + NADP+ <=> a 5,10-methenyltetrahydrofolate + NADPH  (cytosol)
   Genes: EC042_0572

4. methionine synthase (HOMOCYSMETB12-RXN)
   L-homocysteine + a 5-methyltetrahydrofolate => L-methionine + a tetrahydrofolate  (cytosol)
   Genes: EC042_4381 and EC042_0756

5. glycine cleavage system H protein (GCVMULTI-RXN)
   glycine + a tetrahydrofolate + NAD+ <=> a 5,10-methylenetetrahydrofolate + ammonium + CO2 + NADH  (cytosol)
   Genes: EC042_3115

6. serine hydroxymethyltransferase (GLYOHMETRANS-RXN)
   L-serine + a tetrahydrofolate <=> a 5,10-methylenetetrahydrofolate + glycine + H2O  (cytosol)
   Genes: EC042_2755

7. thymidylate synthase (THYMIDYLATESYN-RXN)
   a 5,10-methylenetetrahydrofolate + dUMP => dTMP + a 7,8-dihydrofolate  (cytosol)
   Genes: EC042_3024

8. dihydrofolate reductase (DIHYDROFOLATEREDUCT-RXN)
   a 7,8-dihydrofolate + NADPH + H+ => a tetrahydrofolate + NADP+  (cytosol)
   Genes: EC042_0050